AGORA2 Staphylococcus aureus M1083: Drug metabolism
Organism: Staphylococcus aureus M1083
4 reactions and 3 genes.

reaction | equation | compartment | EC | gene rule | PMID
AC5ASAe: 5-aminosalicylic acid acetylation | 5-Aminosalicylic Acid (Mesalamine) [extracellular space] + Acetyl-CoA [cytosol] -> N-Acetyl-5-Aminosalicylic Acid [extracellular space] + Coenzyme A [cytosol] | several | - | 1169264.3.2546_49.peg | -
ALKP_R788e: Glycerone Phosphate Phosphohydrolase (Fostamatinib) | O2 [extracellular space] + R788 (Fostamatinib) [extracellular space] -> Carbon dioxide [extracellular space] + proton [cytosol] + hydrogenphosphate [cytosol] + R406 [extracellular space] | several | - | 1169264.3.2475.peg | -
DFDCYTDD: Cytidine Deaminase (Gemcitabine) | Gemcitabine + Water + proton -> 2,2-Difluorodeoxyuridine + Ammonium | cytosol | - | 1169264.3.1427.peg | -
ISNZDAe: 5-aminosalicylic acid acetylation | Acetyl-CoA [cytosol] + Isoniazid [extracellular space] <-> N-Acetylisoniazid [extracellular space] + Coenzyme A [cytosol] | several | - | 1169264.3.2546_49.peg | -